A KEGG organism pathway
Organism: Nocardia sputorum (Prokaryotes > Bacteria > Actinomycetota > Nocardia)
Genes are placed on KEGG's reference pathway by orthology. The organism may not use every step.

[Reaction sequence 1]
1. CO2 + D-Ribulose 1,5-bisphosphate => 3-Phospho-D-glycerate. D-Ribulose 1,5-bisphosphate + CO2 + H2O <=> 2 3-Phospho-D-glycerate (R00024, EC 4.1.1.39). Catalysed by ribulose-bisphosphate carboxylase large chain: cbbL (IFM12276_26840); ribulose-bisphosphate carboxylase small chain: IFM12276_26850.
2. 3-Phospho-D-glycerate <=> 3-Phospho-D-glyceroyl phosphate. ATP + 3-Phospho-D-glycerate <=> ADP + 3-Phospho-D-glyceroyl phosphate (R01512, EC 2.7.2.3). Catalysed by phosphoglycerate kinase: pgk (IFM12276_20530).
3. 3-Phospho-D-glyceroyl phosphate <=> D-Glyceraldehyde 3-phosphate. D-Glyceraldehyde 3-phosphate + Orthophosphate + NAD+ <=> 3-Phospho-D-glyceroyl phosphate + NADH + H+ (R01061, EC 1.2.1.12). Catalysed by glyceraldehyde 3-phosphate dehydrogenase (phosphorylating): gapA (IFM12276_20520), IFM12276_33740.
4. D-Glyceraldehyde 3-phosphate <=> Glycerone phosphate (R01015, EC 5.3.1.1). Catalysed by triosephosphate isomerase (TIM): tpiA (IFM12276_20540).
5. D-Glyceraldehyde 3-phosphate + Glycerone phosphate <=> D-Fructose 1,6-bisphosphate. D-Fructose 1,6-bisphosphate <=> Glycerone phosphate + D-Glyceraldehyde 3-phosphate (R01068, EC 4.1.2.13). Catalysed by fructose-bisphosphate aldolase, class II: fbaA_1 (IFM12276_58510), fbaA_2 (IFM12276_60190).
6. D-Fructose 1,6-bisphosphate => D-Fructose 6-phosphate. D-Fructose 1,6-bisphosphate + H2O <=> D-Fructose 6-phosphate + Orthophosphate (R00762, EC 3.1.3.11). Catalysed by fructose-1,6-bisphosphatase I / sedoheptulose-1,7-bisphosphatase: fbp (IFM12276_26870); fructose-1,6-bisphosphatase II: glpX (IFM12276_07210).
7. D-Fructose 6-phosphate + D-Glyceraldehyde 3-phosphate <=> D-Erythrose 4-phosphate + D-Xylulose 5-phosphate (R01067, EC 2.2.1.1). Catalysed by transketolase: tktA (IFM12276_20710).
8. D-Erythrose 4-phosphate + Glycerone phosphate => Sedoheptulose 1,7-bisphosphate. Sedoheptulose 1,7-bisphosphate <=> Glycerone phosphate + D-Erythrose 4-phosphate (R01829, EC 4.1.2.13). Catalysed by fructose-bisphosphate aldolase, class II: fbaA_1, fbaA_2.
9. From the product of step 7: D-Erythrose 4-phosphate + D-Fructose 6-phosphate <=> Sedoheptulose 7-phosphate + D-Glyceraldehyde 3-phosphate. Sedoheptulose 7-phosphate + D-Glyceraldehyde 3-phosphate <=> D-Erythrose 4-phosphate + D-Fructose 6-phosphate (R08575, EC 2.2.1.2). Catalysed by transaldolase: tal (IFM12276_20700).
10. From the product of step 8: Sedoheptulose 1,7-bisphosphate => Sedoheptulose 7-phosphate. Sedoheptulose 1,7-bisphosphate + H2O <=> Sedoheptulose 7-phosphate + Orthophosphate (R01845, EC 3.1.3.11, 3.1.3.37). Catalysed by fructose-1,6-bisphosphatase I / sedoheptulose-1,7-bisphosphatase: fbp.
11. Sedoheptulose 7-phosphate + D-Glyceraldehyde 3-phosphate <=> D-Ribose 5-phosphate + D-Xylulose 5-phosphate (R01641, EC 2.2.1.1). Catalysed by transketolase: tktA.
12. D-Ribose 5-phosphate <=> D-Ribulose 5-phosphate (R01056, EC 5.3.1.6). Catalysed by ribose 5-phosphate isomerase B: IFM12276_49520, IFM12276_59950.
13. From the product of step 11: D-Xylulose 5-phosphate <=> D-Ribulose 5-phosphate. D-Ribulose 5-phosphate <=> D-Xylulose 5-phosphate (R01529, EC 5.1.3.1). Catalysed by ribulose-phosphate 3-epimerase: rpe (IFM12276_20380).
14. D-Ribulose 5-phosphate => D-Ribulose 1,5-bisphosphate. ATP + D-Ribulose 5-phosphate <=> ADP + D-Ribulose 1,5-bisphosphate (R01523, EC 2.7.1.19). Catalysed by phosphoribulokinase: IFM12276_26880.

[Reaction sequence 2]
1. beta-D-Glucose 6-phosphate => D-Glucono-1,5-lactone 6-phosphate. beta-D-Glucose 6-phosphate + NADP+ <=> D-Glucono-1,5-lactone 6-phosphate + NADPH + H+ (R02736, EC 1.1.1.363, 1.1.1.49). Catalysed by glucose-6-phosphate 1-dehydrogenase: zwf (IFM12276_20690). Alternatively: beta-D-Glucose 6-phosphate + NAD+ <=> D-Glucono-1,5-lactone 6-phosphate + NADH + H+ (R10907, EC 1.1.1.363). Catalysed by glucose-6-phosphate 1-dehydrogenase: zwf.
2. D-Glucono-1,5-lactone 6-phosphate => 6-Phospho-D-gluconate. D-Glucono-1,5-lactone 6-phosphate + H2O <=> 6-Phospho-D-gluconate (R02035, EC 3.1.1.31). Catalysed by 6-phosphogluconolactonase: pgl (IFM12276_20670).
3. 6-Phospho-D-gluconate => D-Ribulose 5-phosphate. 6-Phospho-D-gluconate + NADP+ <=> D-Ribulose 5-phosphate + CO2 + NADPH + H+ (R01528, EC 1.1.1.44). Catalysed by 6-phosphogluconate dehydrogenase: IFM12276_28070, IFM12276_61060. Alternatively: 6-Phospho-D-gluconate + NAD+ <=> D-Ribulose 5-phosphate + CO2 + NADH + H+ (R10221, EC 1.1.1.343). Catalysed by 6-phosphogluconate dehydrogenase: IFM12276_28070, IFM12276_61060.
4. D-Ribulose 5-phosphate <=> D-Xylulose 5-phosphate. Reaction R01529 (rpe), as in step 13 of reaction sequence 1.
5. From the product of step 3: D-Ribulose 5-phosphate <=> D-Ribose 5-phosphate. Reaction R01056 (IFM12276_49520, IFM12276_59950), as in step 12 of reaction sequence 1.
6. D-Ribose 5-phosphate + D-Xylulose 5-phosphate <=> Sedoheptulose 7-phosphate + D-Glyceraldehyde 3-phosphate. Reaction R01641 (tktA), as in step 11 of reaction sequence 1.
7. Sedoheptulose 7-phosphate + D-Glyceraldehyde 3-phosphate <=> D-Erythrose 4-phosphate + D-Fructose 6-phosphate. Reaction R08575 (tal), as in step 9 of reaction sequence 1.
8. D-Erythrose 4-phosphate + D-Xylulose 5-phosphate <=> D-Fructose 6-phosphate + D-Glyceraldehyde 3-phosphate. Reaction R01067 (tktA), as in step 7 of reaction sequence 1.
9. D-Fructose 6-phosphate <=> alpha-D-Glucose 6-phosphate. alpha-D-Glucose 6-phosphate <=> D-Fructose 6-phosphate (R13199, EC 5.3.1.9). Catalysed by glucose-6-phosphate isomerase: pgi (IFM12276_05330).
10. alpha-D-Glucose 6-phosphate <=> beta-D-Glucose 6-phosphate (R02739, EC 5.3.1.9). Catalysed by glucose-6-phosphate isomerase: pgi.

[Reaction sequence 3]
1. alpha-D-Glucose => alpha-D-Glucose 6-phosphate. ATP + alpha-D-Glucose <=> ADP + alpha-D-Glucose 6-phosphate (R01786, EC 2.7.1.2). Catalysed by glucokinase: glk_1 (IFM12276_44980), IFM12276_49460, IFM12276_57690, glk_2 (IFM12276_58480). Alternatively: Polyphosphate + alpha-D-Glucose <=> Polyphosphate + alpha-D-Glucose 6-phosphate (R02189, EC 2.7.1.63). Catalysed by polyphosphate glucokinase: IFM12276_18070.
2. alpha-D-Glucose 6-phosphate <=> D-Fructose 6-phosphate. Reaction R13199 (pgi), as in step 9 of reaction sequence 2.
3. D-Fructose 6-phosphate => D-Fructose 1,6-bisphosphate. ATP + D-Fructose 6-phosphate <=> ADP + D-Fructose 1,6-bisphosphate (R00756, EC 2.7.1.11). Catalysed by ATP-dependent phosphofructokinase / diphosphate-dependent phosphofructokinase: pfkA (IFM12276_13750).
4. D-Fructose 1,6-bisphosphate <=> Glycerone phosphate + D-Glyceraldehyde 3-phosphate. Reaction R01068 (fbaA_1, fbaA_2), as in step 5 of reaction sequence 1.
5. Glycerone phosphate <=> D-Glyceraldehyde 3-phosphate. Reaction R01015 (tpiA), as in step 4 of reaction sequence 1.
6. D-Glyceraldehyde 3-phosphate <=> 3-Phospho-D-glyceroyl phosphate. Reaction R01061 (gapA, IFM12276_33740), as in step 3 of reaction sequence 1.
7. 3-Phospho-D-glyceroyl phosphate <=> 3-Phospho-D-glycerate. Reaction R01512 (pgk), as in step 2 of reaction sequence 1.
8. 3-Phospho-D-glycerate <=> 2-Phospho-D-glycerate. 2-Phospho-D-glycerate <=> 3-Phospho-D-glycerate (R01518, EC 5.4.2.11). Catalysed by 2,3-bisphosphoglycerate-dependent phosphoglycerate mutase: IFM12276_26420, gpm (IFM12276_57680).
9. 2-Phospho-D-glycerate <=> Phosphoenolpyruvate. 2-Phospho-D-glycerate <=> Phosphoenolpyruvate + H2O (R00658, EC 4.2.1.11). Catalysed by enolase 1/2/3: eno (IFM12276_06610).
10. Phosphoenolpyruvate => Pyruvate. ATP + Pyruvate <=> ADP + Phosphoenolpyruvate (R00200, EC 2.7.1.40). Catalysed by pyruvate kinase: IFM12276_43350.

[Reaction sequence 4]
1. Acetyl-CoA + Oxaloacetate <=> Citrate. Citrate + CoA <=> Acetyl-CoA + H2O + Oxaloacetate (R00351, EC 2.3.3.1, 2.3.3.5). Catalysed by citrate synthase: IFM12276_04010, IFM12276_04040, IFM12276_14550.
2. Citrate => Isocitrate. Citrate <=> cis-Aconitate + H2O (R01325, EC 4.2.1.3). Catalysed by aconitate hydratase: acnA (IFM12276_21220). Then: Isocitrate <=> cis-Aconitate + H2O (R01900, EC 4.2.1.3). Catalysed by aconitate hydratase: acnA. Alternatively: Citrate <=> Isocitrate (R01324, EC 4.2.1.3). Catalysed by aconitate hydratase: acnA.
3. Isocitrate => 2-Oxoglutarate. Isocitrate + NADP+ <=> Oxalosuccinate + NADPH + H+ (R01899, EC 1.1.1.42). Catalysed by isocitrate dehydrogenase: icd (IFM12276_53830). Then: Oxalosuccinate <=> 2-Oxoglutarate + CO2 (R00268, EC 1.1.1.42). Catalysed by isocitrate dehydrogenase: icd. Alternatively: Isocitrate + NADP+ <=> 2-Oxoglutarate + CO2 + NADPH + H+ (R00267, EC 1.1.1.42). Catalysed by isocitrate dehydrogenase: icd.
4. 2-Oxoglutarate + Enzyme N6-(lipoyl)lysine => [Dihydrolipoyllysine-residue succinyltransferase] S-succinyldihydrolipoyllysine. 2-Oxoglutarate + Thiamin diphosphate <=> 3-Carboxy-1-hydroxypropyl-ThPP + CO2 (R00621, EC 1.2.4.2). Catalysed by multifunctional 2-oxoglutarate metabolism enzyme: IFM12276_08670. Then: 3-Carboxy-1-hydroxypropyl-ThPP + Enzyme N6-(lipoyl)lysine <=> [Dihydrolipoyllysine-residue succinyltransferase] S-succinyldihydrolipoyllysine + Thiamin diphosphate (R03316, EC 1.2.4.2). Catalysed by multifunctional 2-oxoglutarate metabolism enzyme: IFM12276_08670. Alternatively: 2-Oxoglutarate + Enzyme N6-(lipoyl)lysine <=> [Dihydrolipoyllysine-residue succinyltransferase] S-succinyldihydrolipoyllysine + CO2 (R01700, EC 1.2.4.2). Catalysed by multifunctional 2-oxoglutarate metabolism enzyme: IFM12276_08670.
5. [Dihydrolipoyllysine-residue succinyltransferase] S-succinyldihydrolipoyllysine => Succinyl-CoA + Enzyme N6-(dihydrolipoyl)lysine. Succinyl-CoA + Enzyme N6-(dihydrolipoyl)lysine <=> CoA + [Dihydrolipoyllysine-residue succinyltransferase] S-succinyldihydrolipoyllysine (R02570, EC 2.3.1.61). Catalysed by multifunctional 2-oxoglutarate metabolism enzyme: IFM12276_08670.
6. Enzyme N6-(dihydrolipoyl)lysine => Enzyme N6-(lipoyl)lysine. Enzyme N6-(dihydrolipoyl)lysine + NAD+ <=> Enzyme N6-(lipoyl)lysine + NADH + H+ (R07618, EC 1.8.1.4). Catalysed by dihydrolipoyl dehydrogenase: IFM12276_29780, IFM12276_58840.
  Alternative to steps 4-5: 2-Oxoglutarate <=> Succinyl-CoA. 2 Reduced ferredoxin + Succinyl-CoA + CO2 + 2 H+ <=> 2 Oxidized ferredoxin + 2-Oxoglutarate + CoA (R01197, EC 1.2.7.11, 1.2.7.3). Catalysed by 2-oxoglutarate/2-oxoacid ferredoxin oxidoreductase subunit alpha: IFM12276_19240; 2-oxoglutarate/2-oxoacid ferredoxin oxidoreductase subunit beta: IFM12276_19230.
7. Succinyl-CoA <=> Succinate. ATP + Succinate + CoA <=> ADP + Orthophosphate + Succinyl-CoA (R00405, EC 6.2.1.5). Catalysed by succinyl-CoA synthetase alpha subunit: sucD (IFM12276_05460); succinyl-CoA synthetase beta subunit: sucC (IFM12276_05450).
8. Succinate <=> Fumarate. Quinone + Succinate <=> Hydroquinone + Fumarate (R02164, EC 1.3.5.1). Catalysed by succinate dehydrogenase flavoprotein subunit: IFM12276_53480, IFM12276_62980; succinate dehydrogenase iron-sulfur subunit: IFM12276_53490, sdhB (IFM12276_62990); succinate dehydrogenase cytochrome b subunit: IFM12276_53460; succinate dehydrogenase membrane anchor subunit: sdhD (IFM12276_53470).
9. Fumarate <=> (S)-Malate. (S)-Malate <=> Fumarate + H2O (R01082, EC 4.2.1.2). Catalysed by fumarate hydratase, class I: IFM12276_22340; fumarate hydratase, class II: fumC (IFM12276_07200).
10. (S)-Malate => Oxaloacetate. (S)-Malate + NAD+ <=> Oxaloacetate + NADH + H+ (R00342, EC 1.1.1.37). Catalysed by malate dehydrogenase: mdh (IFM12276_19220). Alternatively: (S)-Malate + Quinone <=> Oxaloacetate + Hydroquinone (R00361, EC 1.1.5.4). Catalysed by malate dehydrogenase (quinone): mqo (IFM12276_15990).

[Reaction sequence 5 (genes listed for only part of it)]
1. Oxaloacetate + Propanoyl-CoA <=> 2-Methylcitrate. 2-Methylcitrate + CoA <=> Propanoyl-CoA + Oxaloacetate + H2O (R00931, EC 2.3.3.5). Catalysed by 2-methylcitrate synthase: IFM12276_14550.
2. 2-Methylcitrate => 2-Methyl-trans-aconitate. Reaction R11263. No gene is listed for this step.
3. 2-Methyl-trans-aconitate => (Z)-But-2-ene-1,2,3-tricarboxylate. Reaction R11264. No gene is listed for this step.
  Alternative to steps 2-3: 2-Methylcitrate => (Z)-But-2-ene-1,2,3-tricarboxylate. 2-Methylcitrate <=> (Z)-But-2-ene-1,2,3-tricarboxylate + H2O (R04424, EC 4.2.1.79). Catalysed by 2-methylcitrate dehydratase: IFM12276_14530.
4. (Z)-But-2-ene-1,2,3-tricarboxylate <=> (2S,3R)-3-Hydroxybutane-1,2,3-tricarboxylate. (2S,3R)-3-Hydroxybutane-1,2,3-tricarboxylate <=> (Z)-But-2-ene-1,2,3-tricarboxylate + H2O (R04425, EC 4.2.1.99). Catalysed by aconitate hydratase A / 2-methylisocitrate dehydratase: acnA.
5. (2S,3R)-3-Hydroxybutane-1,2,3-tricarboxylate <=> Succinate. (2S,3R)-3-Hydroxybutane-1,2,3-tricarboxylate <=> Pyruvate + Succinate (R00409, EC 4.1.3.30). Catalysed by isocitrate/methylisocitrate lyase: IFM12276_58160; methylisocitrate lyase: prpB (IFM12276_14540).
6. Succinate <=> Fumarate. Reaction R02164 (IFM12276_53480, IFM12276_62980, IFM12276_53490, sdhB, IFM12276_53460, sdhD), as in step 8 of reaction sequence 4.
7. Fumarate <=> (S)-Malate. Reaction R01082 (IFM12276_22340, fumC), as in step 9 of reaction sequence 4.
8. (S)-Malate => Oxaloacetate. Reaction R00342 (mdh), as in step 10 of reaction sequence 4. Alternatively: Reaction R00361 (mqo), as in step 10 of reaction sequence 4.

[Reaction sequence 6]
1. Acetyl-CoA + Oxaloacetate <=> Citrate. Reaction R00351 (IFM12276_04010, IFM12276_04040, IFM12276_14550), as in step 1 of reaction sequence 4.
2. Citrate => cis-Aconitate. Reaction R01325 (acnA), as in step 2 of reaction sequence 4.
3. cis-Aconitate => Isocitrate. Reaction R01900 (acnA), as in step 2 of reaction sequence 4.
4. Isocitrate => Glyoxylate. Isocitrate <=> Succinate + Glyoxylate (R00479, EC 4.1.3.1). Catalysed by isocitrate/methylisocitrate lyase: IFM12276_58160.
5. Acetyl-CoA + Glyoxylate <=> (S)-Malate. (S)-Malate + CoA <=> Acetyl-CoA + H2O + Glyoxylate (R00472, EC 2.3.3.9). Catalysed by malate synthase: glcB (IFM12276_37030).
6. (S)-Malate <=> Oxaloacetate. Reaction R00342 (mdh), as in step 10 of reaction sequence 4.

[Reaction sequence 7]
1. Glycine + Lipoylprotein <=> [Protein]-S8-aminomethyldihydrolipoyllysine + CO2 (R03425, EC 1.4.4.2). Catalysed by glycine cleavage system P protein (glycine dehydrogenase): gcvP (IFM12276_37160).
2. [Protein]-S8-aminomethyldihydrolipoyllysine + Tetrahydrofolate <=> Dihydrolipoylprotein + 5,10-Methylenetetrahydrofolate + Ammonia (R04125, EC 2.1.2.10). Catalysed by glycine cleavage system T protein (aminomethyltransferase): gcvT (IFM12276_45250).
3. Dihydrolipoylprotein => Lipoylprotein. Dihydrolipoylprotein + NAD+ <=> Lipoylprotein + NADH + H+ (R03815, EC 1.8.1.4). Catalysed by dihydrolipoyl dehydrogenase: IFM12276_29780, IFM12276_58840.
4. From the substrate of step 2: Glycine + Tetrahydrofolate => Ammonia + 5,10-Methylenetetrahydrofolate. Glycine + Tetrahydrofolate + NAD+ <=> 5,10-Methylenetetrahydrofolate + Ammonia + CO2 + NADH + H+ (R01221, EC 1.4.1.27). Catalysed by glycine cleavage system P protein (glycine dehydrogenase): gcvP; dihydrolipoyl dehydrogenase: IFM12276_29780, IFM12276_58840; glycine cleavage system T protein (aminomethyltransferase): gcvT; glycine cleavage system H protein: gcvH_1 (IFM12276_10260), gcvH_2 (IFM12276_37220).

[Reaction sequence 8]
1. 3-Phospho-D-glycerate => 3-Phosphonooxypyruvate. 3-Phospho-D-glycerate + NAD+ <=> 3-Phosphonooxypyruvate + NADH + H+ (R01513, EC 1.1.1.95). Catalysed by D-3-phosphoglycerate dehydrogenase / 2-oxoglutarate reductase: IFM12276_14260.
2. 3-Phosphonooxypyruvate => O-Phospho-L-serine. O-Phospho-L-serine + 2-Oxoglutarate <=> 3-Phosphonooxypyruvate + L-Glutamate (R04173, EC 2.6.1.52). Catalysed by phosphoserine aminotransferase: serC (IFM12276_03980).
3. O-Phospho-L-serine => L-Serine. O-Phospho-L-serine + H2O <=> L-Serine + Orthophosphate (R00582, EC 3.1.3.3). Catalysed by phosphoserine phosphatase: IFM12276_13110.

[Reaction sequence 9]
1. Propanoyl-CoA => (S)-Methylmalonyl-CoA. ATP + Propanoyl-CoA + HCO3- <=> ADP + Orthophosphate + (S)-Methylmalonyl-CoA (R01859, EC 6.4.1.3). Catalysed by acetyl-CoA/propionyl-CoA/long-chain acyl-CoA carboxylase, biotin carboxylase, biotin carboxyl carrier protein: IFM12276_52790; acetyl-CoA/propionyl-CoA carboxylase carboxyl transferase subunit: IFM12276_46200; propionyl-CoA/long-chain acyl-CoA carboxylase carboxyl transferase subunit: IFM12276_52740; acyl-CoA carboxylase epsilon subunit: IFM12276_52750.
2. (S)-Methylmalonyl-CoA => (R)-Methylmalonyl-CoA. (R)-Methylmalonyl-CoA <=> (S)-Methylmalonyl-CoA (R02765, EC 5.1.99.1). Catalysed by methylmalonyl-CoA/ethylmalonyl-CoA epimerase: mce (IFM12276_51660).
3. (R)-Methylmalonyl-CoA <=> Succinyl-CoA (R00833, EC 5.4.99.2). Catalysed by methylmalonyl-CoA mutase: IFM12276_36590, IFM12276_36600.

[Reaction sequence 10]
1. Acetyl-CoA <=> Acetyl phosphate. Acetyl-CoA + Orthophosphate <=> CoA + Acetyl phosphate (R00230, EC 2.3.1.8). Catalysed by phosphate acetyltransferase: IFM12276_59890.
2. Acetyl phosphate <=> Acetate. ATP + Acetate <=> ADP + Acetyl phosphate (R00315, EC 2.7.2.1). Catalysed by acetate kinase: ackA (IFM12276_59880).

[Reaction sequence 11 (genes listed for only part of it)]
1. Acetyl-CoA <=> Pyruvate. 2 Reduced ferredoxin + Acetyl-CoA + CO2 + 2 H+ <=> 2 Oxidized ferredoxin + Pyruvate + CoA (R01196, EC 1.2.7.11). Catalysed by 2-oxoglutarate/2-oxoacid ferredoxin oxidoreductase subunit alpha: IFM12276_19240; 2-oxoglutarate/2-oxoacid ferredoxin oxidoreductase subunit beta: IFM12276_19230.
2. Pyruvate => Phosphoenolpyruvate. ATP + Pyruvate + Orthophosphate <=> AMP + Phosphoenolpyruvate + Diphosphate (R00206, EC 2.7.9.1). Catalysed by pyruvate, orthophosphate dikinase: IFM12276_28550.
3. Phosphoenolpyruvate => Oxaloacetate. Orthophosphate + Oxaloacetate <=> H2O + Phosphoenolpyruvate + CO2 (R00345, EC 4.1.1.31). Catalysed by phosphoenolpyruvate carboxylase: ppc (IFM12276_42640).
  Alternative to steps 2-3: Pyruvate => Oxaloacetate. ATP + Pyruvate + HCO3- <=> ADP + Orthophosphate + Oxaloacetate (R00344, EC 6.4.1.1). Catalysed by pyruvate carboxylase: IFM12276_14580.
4. Oxaloacetate <=> (S)-Malate. Reaction R00342 (mdh), as in step 10 of reaction sequence 4.
5. (S)-Malate <=> Fumarate. Reaction R01082 (IFM12276_22340, fumC), as in step 9 of reaction sequence 4.
6. Fumarate <=> Succinate. Reaction R02164 (IFM12276_53480, IFM12276_62980, IFM12276_53490, sdhB, IFM12276_53460, sdhD), as in step 8 of reaction sequence 4.
7. Succinate <=> Succinyl-CoA. Reaction R00405 (sucD, sucC), as in step 7 of reaction sequence 4.
8. Succinyl-CoA <=> 2-Oxoglutarate. Reaction R01197 (IFM12276_19240, IFM12276_19230), as in the alternative to steps 4-5 of reaction sequence 4.
9. 2-Oxoglutarate <=> Isocitrate. Reaction R00267 (icd), as in step 3 of reaction sequence 4.
10. Isocitrate => cis-Aconitate. Reaction R01900 (acnA), as in step 2 of reaction sequence 4.
11. cis-Aconitate => Citrate. Reaction R01325 (acnA), as in step 2 of reaction sequence 4.
12. Citrate => (3S)-Citryl-CoA. Reaction R01322. No gene is listed for this step.
13. (3S)-Citryl-CoA => Oxaloacetate + Acetyl-CoA. Reaction R00354. No gene is listed for this step.

[Further reactions]
  Acetyl-CoA => Malonyl-CoA. ATP + Acetyl-CoA + HCO3- <=> ADP + Orthophosphate + Malonyl-CoA (R00742, EC 6.4.1.2). Catalysed by acetyl-CoA carboxylase, biotin carboxylase subunit: accC (IFM12276_11120); acetyl-CoA carboxylase biotin carboxyl carrier protein: IFM12276_09730, IFM12276_11000; acetyl-CoA/propionyl-CoA/long-chain acyl-CoA carboxylase, biotin carboxylase, biotin carboxyl carrier protein: IFM12276_52790; acetyl-CoA/propionyl-CoA carboxylase carboxyl transferase subunit: IFM12276_46200.
  3-Hydroxypropionyl-CoA => Propenoyl-CoA. 3-Hydroxypropionyl-CoA <=> Propenoyl-CoA + H2O (R03045, EC 4.2.1.17). Catalysed by 3-hydroxyacyl-CoA dehydrogenase / enoyl-CoA hydratase / 3-hydroxybutyryl-CoA epimerase: IFM12276_66880.
  Crotonoyl-CoA <=> (S)-3-Hydroxybutanoyl-CoA. (S)-3-Hydroxybutanoyl-CoA <=> Crotonoyl-CoA + H2O (R03026, EC 4.2.1.17). Catalysed by 3-hydroxyacyl-CoA dehydrogenase / enoyl-CoA hydratase / 3-hydroxybutyryl-CoA epimerase: IFM12276_66880.
  (S)-3-Hydroxybutanoyl-CoA <=> Acetoacetyl-CoA. (S)-3-Hydroxybutanoyl-CoA + NAD+ <=> Acetoacetyl-CoA + NADH + H+ (R01975, EC 1.1.1.35). Catalysed by 3-hydroxyacyl-CoA dehydrogenase / enoyl-CoA hydratase / 3-hydroxybutyryl-CoA epimerase: IFM12276_66880.
  Acetoacetyl-CoA <=> Acetyl-CoA. 2 Acetyl-CoA <=> CoA + Acetoacetyl-CoA (R00238, EC 2.3.1.16, 2.3.1.9). Catalysed by acetyl-CoA C-acetyltransferase: IFM12276_01920, IFM12276_02100, ltp3 (IFM12276_02140), fadA3 (IFM12276_06790), atoB (IFM12276_34680), IFM12276_35710, IFM12276_51650, IFM12276_60950, fadA2 (IFM12276_61070), IFM12276_66870.
  (2S)-Ethylmalonyl-CoA <=> (2R)-Ethylmalonyl-CoA (R09979, EC 5.1.99.1). Catalysed by methylmalonyl-CoA/ethylmalonyl-CoA epimerase: mce.
  D-Ribulose 1,5-bisphosphate => 2-Phosphoglycolate + 3-Phospho-D-glycerate. D-Ribulose 1,5-bisphosphate + Oxygen <=> 3-Phospho-D-glycerate + 2-Phosphoglycolate (R03140, EC 4.1.1.39). Catalysed by ribulose-bisphosphate carboxylase large chain: cbbL; ribulose-bisphosphate carboxylase small chain: IFM12276_26850.
  Hydrogen peroxide => Oxygen. 2 Hydrogen peroxide <=> Oxygen + 2 H2O (R00009, EC 1.11.1.6). Catalysed by catalase: IFM12276_67340.
  Glycine => L-Serine. 5,10-Methylenetetrahydrofolate + Glycine + H2O <=> Tetrahydrofolate + L-Serine (R00945, EC 2.1.2.1). Catalysed by glycine hydroxymethyltransferase: glyA (IFM12276_07050).
  (S)-Malate <=> Pyruvate. (S)-Malate + NAD+ <=> Pyruvate + CO2 + NADH + H+ (R00214, EC 1.1.1.38). Catalysed by malate dehydrogenase (oxaloacetate-decarboxylating): IFM12276_08450.
  Acetate => Acetyl-CoA. ATP + Acetate + CoA <=> AMP + Diphosphate + Acetyl-CoA (R00235, EC 6.2.1.1). Catalysed by acetyl-CoA synthetase: IFM12276_15070, acsA (IFM12276_44160).
  10-Formyltetrahydrofolate => 5,10-Methenyltetrahydrofolate. 5,10-Methenyltetrahydrofolate + H2O <=> 10-Formyltetrahydrofolate + H+ (R01655, EC 3.5.4.9). Catalysed by methylenetetrahydrofolate dehydrogenase (NADP+) / methenyltetrahydrofolate cyclohydrolase: folD (IFM12276_21860); methenyltetrahydrofolate cyclohydrolase: IFM12276_21920.
  5,10-Methenyltetrahydrofolate => 5,10-Methylenetetrahydrofolate. 5,10-Methylenetetrahydrofolate + NADP+ <=> 5,10-Methenyltetrahydrofolate + NADPH (R01220, EC 1.5.1.5). Catalysed by methylenetetrahydrofolate dehydrogenase (NADP+) / methenyltetrahydrofolate cyclohydrolase: folD.
  5,10-Methylenetetrahydrofolate => 5-Methyltetrahydrofolate. 5-Methyltetrahydrofolate + NAD+ <=> 5,10-Methylenetetrahydrofolate + NADH + H+ (R07168, EC 1.5.1.54). Catalysed by methylenetetrahydrofolate reductase (NADH): IFM12276_44710.
  Propanoyl-CoA => Propenoyl-CoA. Propanoyl-CoA + Oxygen <=> Propenoyl-CoA + Hydrogen peroxide (R12356, EC 1.3.3.6). Catalysed by acyl-CoA oxidase: IFM12276_37270.
  3-Oxopropanoate => Acetyl-CoA. 3-Oxopropanoate + CoA + NAD+ <=> Acetyl-CoA + CO2 + NADH + H+ (R00705, EC 1.2.1.18, 1.2.1.27). Catalysed by malonate-semialdehyde dehydrogenase (acetylating) / methylmalonate-semialdehyde dehydrogenase: mmsA (IFM12276_16130), IFM12276_52170.
  3-Oxopropanoate => Acetyl-CoA. 3-Oxopropanoate + CoA + NADP+ <=> Acetyl-CoA + CO2 + NADPH + H+ (R00706, EC 1.2.1.18). Catalysed by malonate-semialdehyde dehydrogenase (acetylating) / methylmalonate-semialdehyde dehydrogenase: mmsA, IFM12276_52170.
  O-Acetyl-L-serine + Hydrogen sulfide => L-Cysteine. O-Acetyl-L-serine + Hydrogen sulfide <=> L-Cysteine + Acetate (R00897, EC 2.5.1.47). Catalysed by cysteine synthase: IFM12276_57160.
  D-Ribose 5-phosphate <=> 5-Phospho-alpha-D-ribose 1-diphosphate. ATP + D-Ribose 5-phosphate <=> AMP + 5-Phospho-alpha-D-ribose 1-diphosphate (R01049, EC 2.7.6.1). Catalysed by ribose-phosphate pyrophosphokinase: prs (IFM12276_06380).
  Pyruvate => Acetyl-CoA. Pyruvate + CoA + NAD+ <=> Acetyl-CoA + CO2 + NADH + H+ (R00209, EC 1.2.1.104). Catalysed by pyruvate dehydrogenase E1 component subunit alpha: pdhA (IFM12276_29770); pyruvate dehydrogenase E1 component subunit beta: IFM12276_29760; pyruvate dehydrogenase E1 component: aceE (IFM12276_46250); dihydrolipoyl dehydrogenase: IFM12276_29780, IFM12276_58840; pyruvate dehydrogenase E2 component (dihydrolipoyllysine-residue acetyltransferase): pdhB (IFM12276_29750), IFM12276_45300.
  Butanoyl-CoA => Crotonoyl-CoA. Butanoyl-CoA + FAD <=> FADH2 + Crotonoyl-CoA (R01175, EC 1.3.3.6). Catalysed by acyl-CoA oxidase: IFM12276_37270.
  (S)-3-Hydroxybutanoyl-CoA <=> Acetoacetyl-CoA. (S)-3-Hydroxybutanoyl-CoA + NADP+ <=> Acetoacetyl-CoA + NADPH + H+ (R01976, EC 1.1.1.157). Catalysed by 3-hydroxybutyryl-CoA dehydrogenase: IFM12276_01640, IFM12276_58150.
  2-Oxoglutarate => Succinyl-CoA. 2-Oxoglutarate + CoA + NAD+ <=> Succinyl-CoA + CO2 + NADH + H+ (R08549, EC 1.2.1.105). Catalysed by dihydrolipoyl dehydrogenase: IFM12276_29780, IFM12276_58840; multifunctional 2-oxoglutarate metabolism enzyme: IFM12276_08670.
  alpha-D-Glucose 6-phosphate <=> beta-D-Fructose 6-phosphate (R02740, EC 5.3.1.9). Catalysed by glucose-6-phosphate isomerase: pgi.
  L-Serine => Ammonia + Pyruvate. L-Serine <=> Pyruvate + Ammonia (R00220, EC 4.3.1.19). Catalysed by threonine dehydratase: ilvA_1 (IFM12276_11840), IFM12276_42420, ilvA_2 (IFM12276_43990), ilvA_3 (IFM12276_49750).
  D-Gluconic acid => 6-Phospho-D-gluconate. ATP + D-Gluconic acid <=> ADP + 6-Phospho-D-gluconate (R01737, EC 2.7.1.12). Catalysed by gluconokinase: IFM12276_38750.
  Formaldehyde => Formate. S-(Hydroxymethyl)glutathione + NAD+ <=> S-Formylglutathione + NADH + H+ (R06983, EC 1.1.1.284). Catalysed by S-(hydroxymethyl)glutathione dehydrogenase / alcohol dehydrogenase: IFM12276_46460.

This pathway is Carbon metabolism - Nocardia sputorum.
KEGG pathway nspu01200
Class: Pathway map

Carbon metabolism is the most basic aspect of life. This map presents an overall view of central carbon metabolism, where the number of carbons is shown for each compound denoted by a circle, excluding a cofactor (CoA, CoM, THF, or THMPT) that is replaced by an asterisk. The map contains carbon utilization pathways of glycolysis (map00010), pentose phosphate pathway (map00030), and citrate cycle (map00020), and six known carbon fixation pathways (map00710 and map00720) as well as some pathways of methane metabolism (map00680). The six carbon fixation pathways are: (1) reductive pentose phosphate cycle (Calvin cycle) in plants and cyanobacteria that perform oxygenic photosynthesis, (2) reductive citrate cycle in photosynthetic green sulfur bacteria and some chemolithoautotrophs, (3) 3-hydroxypropionate bi-cycle in photosynthetic green nonsulfur bacteria, two variants of 4-hydroxybutyrate pathways in Crenarchaeota called (4) hydroxypropionate-hydroxybutyrate cycle and (5) dicarboxylate-hydroxybutyrate cycle, and (6) reductive acetyl-CoA pathway in methanogenic bacteria.

[Modules complete in this genome]
  Serine biosynthesis, glycerate-3P => serine (M00020)
  Citrate cycle, first carbon oxidation, oxaloacetate => 2-oxoglutarate (M00010)
  Citrate cycle, second carbon oxidation, 2-oxoglutarate => oxaloacetate (M00011)
  Glyoxylate cycle (M00012)
  Glycolysis, core module involving three-carbon compounds (M00002)
  Pentose phosphate pathway (Pentose phosphate cycle) (M00004)
  PRPP biosynthesis, ribose-5P => PRPP (M00005)
  Pentose phosphate pathway, oxidative phase, glucose-6P => ribulose-5P (M00006)
  Glycolysis (Embden-Meyerhof pathway), glucose => pyruvate (M00001)
  Pentose phosphate pathway, non-oxidative phase, fructose-6P => ribose-5P (M00007)
  Citrate cycle (TCA cycle, Krebs cycle) (M00009)
  Propanoyl-CoA metabolism, propanoyl-CoA => succinyl-CoA (M00741)
  Glycine cleavage system (M00621)
  Phosphate acetyltransferase-acetate kinase pathway, acetyl-CoA => acetate (M00579)
  CAM (Crassulacean acid metabolism), dark (M00168)
  Pyruvate oxidation, pyruvate => acetyl-CoA (M00307)
  Reductive pentose phosphate cycle (Calvin cycle) (M00165)
  Methylcitrate cycle (M00982)
